MEint283_SEED_model (joshamilton/Hamilton_acI_2017): Glycolysis / Gluconeogenesis
Organism: an organism or community that the file does not name
8 reactions and 8 genes.
The model file names no subsystems; reactions are grouped by the subsystem or pathway that their identifiers have in BiGG, VMH, KEGG or MetaCyc, so a group may be only a fragment of its pathway.

1. 2-Phospho-D-glycerate hydro-lyase, EC 4.2.1.11
   2-Phospho-D-glycerate ⇌ H2O + Phosphoenolpyruvate  (cytosol_0)
   Genes: MEint283_CDS_768

2. D-Glyceraldehyde-3-phosphate:NAD+ oxidoreductase(phosphorylating), EC 1.2.1.13
   Glyceraldehyde3-phosphate + Phosphate + NAD ⇌ NADH + 1,3-Bisphospho-D-glycerate  (cytosol_0)
   Genes: MEint283_CDS_1406

3. ATP:3-phospho-D-glycerate 1-phosphotransferase, EC 2.7.2.3
   H+ + ATP + 3-Phosphoglycerate ⇌ ADP + 1,3-Bisphospho-D-glycerate  (cytosol_0)
   Genes: MEint283_CDS_1331

4. Ethanol:NAD+ oxidoreductase, EC 1.1.1.1
   Ethanol + NAD ⇌ H+ + NADH + Acetaldehyde  (cytosol_0)
   Genes: MEint283_CDS_897

5. Acetaldehyde:NAD+ oxidoreductase, EC 1.2.1.3
   H2O + NAD + Acetaldehyde → 2 H+ + NADH + Acetate  (cytosol_0)
   Genes: MEint283_CDS_1173 or MEint283_CDS_1172

6. alpha-D-Glucose 6-phosphate ketol-isomerase, EC 5.1.3.15
   D-glucose-6-phosphate ⇌ beta-D-Glucose 6-phosphate  (cytosol_0)
   Genes: MEint283_CDS_1327

7. beta-D-Glucose 6-phosphate ketol-isomerase, EC 5.3.1.9
   beta-D-Glucose 6-phosphate ⇌ D-fructose-6-phosphate  (cytosol_0)
   Genes: MEint283_CDS_1327

8. D-Glyceraldehyde-3-phosphate ketol-isomerase, EC 5.3.1.1
   Glyceraldehyde3-phosphate ⇌ Glycerone-phosphate  (cytosol_0)
   Genes: MEint283_CDS_1330